Transport, extracellular in an organism or community that the file does not name
Subsystem of NT5026 (franciscozorrilla/melanie_screen_GEMs), a genome-scale metabolic model of an organism or community that the file does not name. It holds 64 reactions and 57 genes.
The model file names no subsystems; reactions are grouped by the subsystem or pathway that their identifiers have in BiGG, VMH, KEGG or MetaCyc, so a group may be only a fragment of its pathway.

reaction | equation | compartment | EC | gene rule | PMID
ACACt2: Acetoacetate transport via proton symport | Acetoacetate [extracellular space] + H+ [extracellular space] <=> Acetoacetate [cytosol] + H+ [cytosol] | several | - | - | -
ACALDt: Acetaldehyde reversible transport | Acetaldehyde [extracellular space] <=> Acetaldehyde [cytosol] | several | - | none (spontaneous) | -
ACMANApts: N-acetyl-D-mannosamine transport via PTS | Phosphoenolpyruvate [cytosol] + N-Acetyl-D-mannosamine [extracellular space] => N-Acetyl-D-mannosamine 6-phosphate [cytosol] + Pyruvate [cytosol] | several | - | NZ_CP022464_2_1159 and NZ_CP022464_2_952 | -
PYRt2: Pyruvate transport in via proton symport | H+ [extracellular space] + Pyruvate [extracellular space] <=> H+ [cytosol] + Pyruvate [cytosol] | several | - | NZ_CP022464_2_4525 | -
ACNAMt2: N-acetylneuraminate proton symport | N-Acetylneuraminate [extracellular space] + H+ [extracellular space] => N-Acetylneuraminate [cytosol] + H+ [cytosol] | several | - | - | -
AKGt2r: 2 oxoglutarate reversible transport via symport | 2-Oxoglutarate [extracellular space] + H+ [extracellular space] <=> 2-Oxoglutarate [cytosol] + H+ [cytosol] | several | - | NZ_CP022464_2_3664 | -
ALAt2r: L alanine reversible transport via proton symport | L-Alanine [extracellular space] + H+ [extracellular space] <=> L-Alanine [cytosol] + H+ [cytosol] | several | - | NZ_CP022464_2_2221 or NZ_CP022464_2_3732 or NZ_CP022464_2_505 | -
ALAt4: Alanine-Sodium symporter | L-Alanine [extracellular space] + Sodium [extracellular space] => L-Alanine [cytosol] + Sodium [cytosol] | several | - | NZ_CP022464_2_2365 or NZ_CP022464_2_3732 | -
ARGt5r: ARGtiDF | L-Arginine [extracellular space] <=> L-Arginine [cytosol] | several | - | NZ_CP022464_2_842 | -
ASPt2_2: Aspartate transport via proton symport (2 H) | L-Aspartate [extracellular space] + 2 H+ [extracellular space] => L-Aspartate [cytosol] + 2 H+ [cytosol] | several | - | NZ_CP022464_2_3541 | -
ASPt2_3: L-asparate transport via proton symport (3 H) | L-Aspartate [extracellular space] + 3 H+ [extracellular space] => L-Aspartate [cytosol] + 3 H+ [cytosol] | several | - | NZ_CP022464_2_4892 | -
BUTt2r: Butyrate transport via proton symport, reversible | Butyrate (n-C4:0) [extracellular space] + H+ [extracellular space] <=> Butyrate (n-C4:0) [cytosol] + H+ [cytosol] | several | - | - | -
BZt: Benzoate transport (diffusion) | Benzoate [extracellular space] <=> Benzoate [cytosol] | several | - | none (spontaneous) | -
CADVt: Lysine/Cadaverine antiporter | 1,5-Diaminopentane [cytosol] + H+ [extracellular space] + L-Lysine [extracellular space] => H+ [cytosol] + L-Lysine [cytosol] + 1,5-Diaminopentane [extracellular space] | several | - | - | -
LYSt5r: LYStiDF | L-Lysine [extracellular space] <=> L-Lysine [cytosol] | several | - | NZ_CP022464_2_842 | -
CHLt2: Choline transport via proton symport | Choline [extracellular space] + H+ [extracellular space] <=> Choline [cytosol] + H+ [cytosol] | several | - | NZ_CP022464_2_734 | -
CO2t: CO2 transporter via diffusion | CO2 [extracellular space] <=> CO2 [cytosol] | several | - | none (spontaneous) | -
COt: CO transporter via diffusion | Carbon monoxide [cytosol] <=> Carbon monoxide [extracellular space] | several | - | - | -
DCYTt2: Deoxycytidine transport in via proton symport | Deoxycytidine [extracellular space] + H+ [extracellular space] => Deoxycytidine [cytosol] + H+ [cytosol] | several | - | NZ_CP022464_2_1270 | -
D_LACt2: D lactate transport via proton symport | H+ [extracellular space] + D-Lactate [extracellular space] <=> H+ [cytosol] + D-Lactate [cytosol] | several | - | NZ_CP022464_2_3322 or NZ_CP022464_2_4525 | -
DRIBabc: Deoxyribose transport via ABC system | ATP [cytosol] + H2O [cytosol] + Deoxyribose [extracellular space] => ADP [cytosol] + H+ [cytosol] + Phosphate [cytosol] + Deoxyribose [cytosol] | several | - | NZ_CP022464_2_2315 and NZ_CP022464_2_2316 and NZ_CP022464_2_2317 and NZ_CP022464_2_2318 | -
ETHAt: Ethanolamine transport via diffusion  extracellular | Ethanolamine [extracellular space] <=> Ethanolamine [cytosol] | several | - | - | -
FORt: Formate transport via diffusion | Formate [extracellular space] <=> Formate [cytosol] | several | - | NZ_CP022464_2_4704 | -
FRUpts2: Fructose transport via PEP:Pyr PTS (f6p generating) | Phosphoenolpyruvate [cytosol] + D-Fructose [extracellular space] => D-Fructose 6-phosphate [cytosol] + Pyruvate [cytosol] | several | - | NZ_CP022464_2_1159 and NZ_CP022464_2_952 | -
FUCt: L-fucose transport via proton symport | L-Fucose [extracellular space] + H+ [extracellular space] <=> L-Fucose [cytosol] + H+ [cytosol] | several | - | - | -
FUMt2_2: Fumarate transport via proton symport (2 H) | Fumarate [extracellular space] + 2 H+ [extracellular space] => Fumarate [cytosol] + 2 H+ [cytosol] | several | - | NZ_CP022464_2_3541 | -
FUMt2_3: Fumarate transport via proton symport (3 H) | Fumarate [extracellular space] + 3 H+ [extracellular space] => Fumarate [cytosol] + 3 H+ [cytosol] | several | - | NZ_CP022464_2_4892 | -
GLCt2: D-glucose transport in via proton symport | D-Glucose [extracellular space] + H+ [extracellular space] => D-Glucose [cytosol] + H+ [cytosol] | several | - | NZ_CP022464_2_1263 | -
GLYALDt: Glyceraldehyde facilitated diffusion | D-Glyceraldehyde [extracellular space] <=> D-Glyceraldehyde [cytosol] | several | - | NZ_CP022464_2_2054 | -
GLYCt: Glycerol transport via channel | Glycerol [cytosol] <=> Glycerol [extracellular space] | several | - | NZ_CP022464_2_2054 | -
GLYt2r: Glycine reversible transport via proton symport | Glycine [extracellular space] + H+ [extracellular space] <=> Glycine [cytosol] + H+ [cytosol] | several | - | NZ_CP022464_2_3732 or NZ_CP022464_2_505 | -
GUAt2r: Guanine reversible transport via proton symport | Guanine [extracellular space] + H+ [extracellular space] => Guanine [cytosol] + H+ [cytosol] | several | - | NZ_CP022464_2_4227 | -
H2Ot: H2O transport via diffusion | H2O [extracellular space] <=> H2O [cytosol] | several | - | none (spontaneous) | -
H2St | Hydrogen sulfide [extracellular space] <=> Hydrogen sulfide [cytosol] | several | - | none (spontaneous) | -
HXANt2r: Hypoxanthine reversible transport via proton symport | H+ [extracellular space] + Hypoxanthine [extracellular space] => H+ [cytosol] + Hypoxanthine [cytosol] | several | - | NZ_CP022464_2_4227 | -
IDONt2r: L-idonate transport via proton symport, reversible | H+ [extracellular space] + L-Idonate [extracellular space] <=> H+ [cytosol] + L-Idonate [cytosol] | several | 3.6.3 | NZ_CP022464_2_1896 | -
Kt2r: Potassium reversible transport  via proton symport | H+ [extracellular space] + Potassium [extracellular space] => H+ [cytosol] + Potassium [cytosol] | several | - | NZ_CP022464_2_2873 or NZ_CP022464_2_3476 or (NZ_CP022464_2_3477 and NZ_CP022464_2_4229) | -
L_LACt2r: L lactate reversible transport via proton symport | H+ [extracellular space] + L-Lactate [extracellular space] <=> H+ [cytosol] + L-Lactate [cytosol] | several | - | NZ_CP022464_2_3322 or NZ_CP022464_2_4525 | -
MALt2_2: Malate transport via proton symport (2 H) | 2 H+ [extracellular space] + L-Malate [extracellular space] => 2 H+ [cytosol] + L-Malate [cytosol] | several | - | NZ_CP022464_2_3541 | -
MALt2_3: Malate transport via proton symport (3 H) | 3 H+ [extracellular space] + L-Malate [extracellular space] => 3 H+ [cytosol] + L-Malate [cytosol] | several | - | NZ_CP022464_2_4892 | -
MALTPTabc: Maltopentaose transport via ABC system | ATP [cytosol] + H2O [cytosol] + Maltopentaose [extracellular space] => ADP [cytosol] + H+ [cytosol] + Maltopentaose [cytosol] + Phosphate [cytosol] | several | - | NZ_CP022464_2_5108 and NZ_CP022464_2_913 | -
MALTTTRabc: Maltotetraose transport via ABC system | ATP [cytosol] + H2O [cytosol] + Maltotetraose [extracellular space] => ADP [cytosol] + H+ [cytosol] + Maltotetraose [cytosol] + Phosphate [cytosol] | several | 3.6.3 | (NZ_CP022464_2_2760 and NZ_CP022464_2_3659) or (NZ_CP022464_2_5108 and NZ_CP022464_2_913) | -
MANt2: D mannose transport in via proton symport | H+ [extracellular space] + D-Mannose [extracellular space] => H+ [cytosol] + D-Mannose [cytosol] | several | - | NZ_CP022464_2_1263 | -
NAt3_1: Sodium proton antiporter  HNA is 11 | Sodium [cytosol] + H+ [extracellular space] => H+ [cytosol] + Sodium [extracellular space] | several | - | NZ_CP022464_2_1957 or NZ_CP022464_2_2023 or NZ_CP022464_2_3441 or NZ_CP022464_2_3764 or NZ_CP022464_2_689 or NZ_CP022464_2_844 or NZ_CP022464_2_846 or NZ_CP022464_2_848 or NZ_CP022464_2_849 or (NZ_CP022464_2_848 and NZ_CP022464_2_852) or (NZ_CP022464_2_844 and NZ_CP022464_2_848 and NZ_CP022464_2_852) or (NZ_CP022464_2_845 and NZ_CP022464_2_848 and NZ_CP022464_2_852) or (NZ_CP022464_2_848 and NZ_CP022464_2_850 and NZ_CP022464_2_852) or (NZ_CP022464_2_844 and NZ_CP022464_2_845 and NZ_CP022464_2_848 and NZ_CP022464_2_852) or (NZ_CP022464_2_844 and NZ_CP022464_2_848 and NZ_CP022464_2_850 and NZ_CP022464_2_852) or (NZ_CP022464_2_845 and NZ_CP022464_2_848 and NZ_CP022464_2_850 and NZ_CP022464_2_852) or (NZ_CP022464_2_844 and NZ_CP022464_2_845 and NZ_CP022464_2_848 and NZ_CP022464_2_850 and NZ_CP022464_2_852) | -
NAt3_15: Sodium proton antiporter (H:NA is 1.5) | 2 Sodium [cytosol] + 3 H+ [extracellular space] => 3 H+ [cytosol] + 2 Sodium [extracellular space] | several | - | NZ_CP022464_2_1814 | -
NH4t: Ammonia reversible transport | Ammonium [extracellular space] <=> Ammonium [cytosol] | several | - | NZ_CP022464_2_3023 (can also be spontaneous) | -
NMNTP: Nmntp | H+ [extracellular space] + NMN [extracellular space] => H+ [cytosol] + NMN [cytosol] | several | - | NZ_CP022464_2_3021 | -
NOt: NO transport (diffusion) | Nitric oxide [extracellular space] <=> Nitric oxide [cytosol] | several | - | - | -
O2t: O2 transport  diffusion | O2 [extracellular space] <=> O2 [cytosol] | several | - | none (spontaneous) | -
PIt2r: Phosphate reversible transport via symport | H+ [extracellular space] + Phosphate [extracellular space] <=> H+ [cytosol] + Phosphate [cytosol] | several | - | NZ_CP022464_2_1258 or NZ_CP022464_2_4987 | -
PNTOt2: Pantothenate reversible transport via proton symport | H+ [extracellular space] + (R)-Pantothenate [extracellular space] <=> H+ [cytosol] + (R)-Pantothenate [cytosol] | several | - | NZ_CP022464_2_4454 | -
PROt2r: L proline reversible transport via proton symport | H+ [extracellular space] + L-Proline [extracellular space] <=> H+ [cytosol] + L-Proline [cytosol] | several | - | NZ_CP022464_2_1279 or NZ_CP022464_2_2405 or NZ_CP022464_2_589 | -
PROt4: Na+/Proline-L symporter | Sodium [extracellular space] + L-Proline [extracellular space] => Sodium [cytosol] + L-Proline [cytosol] | several | - | NZ_CP022464_2_589 | -
SO4t4_2: SO4t4 2 | 2 Sodium [extracellular space] + Sulfate [extracellular space] => 2 Sodium [cytosol] + Sulfate [cytosol] | several | - | NZ_CP022464_2_3742 | -
SPMDt3: Spermidine transport out via proton antiport | Spermidine [cytosol] + H+ [extracellular space] => H+ [cytosol] + Spermidine [extracellular space] | several | - | NZ_CP022464_2_1358 | -
UREAt: Urea transport via facilitate diffusion | Urea [extracellular space] <=> Urea [cytosol] | several | - | NZ_CP022464_2_2054 | -
URIt2: Uridine transport in via proton symport | H+ [extracellular space] + Uridine [extracellular space] => H+ [cytosol] + Uridine [cytosol] | several | - | NZ_CP022464_2_1270 | -
XANt: Xanthine reversible transport | Xanthine [extracellular space] <=> Xanthine [cytosol] | several | - | NZ_CP022464_2_3827 | -
CITt7: Citrate transport via succinate antiport | Succinate [cytosol] + Citrate [extracellular space] => Citrate [cytosol] + Succinate [extracellular space] | several | - | NZ_CP022464_2_1614 | -
SUCCt2_2: Succinate transport via proton symport (2 H) | 2 H+ [extracellular space] + Succinate [extracellular space] => 2 H+ [cytosol] + Succinate [cytosol] | several | - | NZ_CP022464_2_3541 | -
SUCCt2r: Succinate transport via proton symport | H+ [extracellular space] + Succinate [extracellular space] <=> H+ [cytosol] + Succinate [cytosol] | several | - | NZ_CP022464_2_3541 or NZ_CP022464_2_3664 | -
SUCCt2_3: Succintate transport via proton symport (3 H) | 3 H+ [extracellular space] + Succinate [extracellular space] => 3 H+ [cytosol] + Succinate [cytosol] | several | - | NZ_CP022464_2_4892 | -
ORNt: Ornithine transport via diffusion | Ornithine [extracellular space] <=> Ornithine [cytosol] | several | - | NZ_CP022464_2_842 | -
PTRCORNt7: Putrescine/ornithine antiporter | Ornithine [cytosol] + Putrescine [extracellular space] <=> Putrescine [cytosol] + Ornithine [extracellular space] | several | - | NZ_CP022464_2_2426 | -

Genes: NZ_CP022464_2_1159, NZ_CP022464_2_952, NZ_CP022464_2_3664, NZ_CP022464_2_2221, NZ_CP022464_2_3732, NZ_CP022464_2_505, NZ_CP022464_2_2365, NZ_CP022464_2_842, NZ_CP022464_2_3541, NZ_CP022464_2_4892, NZ_CP022464_2_734, NZ_CP022464_2_1614, NZ_CP022464_2_1270, NZ_CP022464_2_3322, NZ_CP022464_2_4525, NZ_CP022464_2_2315, NZ_CP022464_2_2316, NZ_CP022464_2_2317, NZ_CP022464_2_2318, NZ_CP022464_2_4704, NZ_CP022464_2_1263, NZ_CP022464_2_2054, NZ_CP022464_2_4227, NZ_CP022464_2_1896, NZ_CP022464_2_2873, NZ_CP022464_2_3476, NZ_CP022464_2_3477, NZ_CP022464_2_4229, NZ_CP022464_2_5108, NZ_CP022464_2_913, NZ_CP022464_2_2760, NZ_CP022464_2_3659, NZ_CP022464_2_1957, NZ_CP022464_2_2023, NZ_CP022464_2_3441, NZ_CP022464_2_3764, NZ_CP022464_2_689, NZ_CP022464_2_844, NZ_CP022464_2_846, NZ_CP022464_2_848, NZ_CP022464_2_849, NZ_CP022464_2_852, NZ_CP022464_2_845, NZ_CP022464_2_850, NZ_CP022464_2_1814, NZ_CP022464_2_3023, NZ_CP022464_2_3021, NZ_CP022464_2_1258, NZ_CP022464_2_4987, NZ_CP022464_2_4454, NZ_CP022464_2_1279, NZ_CP022464_2_2405, NZ_CP022464_2_589, NZ_CP022464_2_2426, NZ_CP022464_2_3742, NZ_CP022464_2_1358, NZ_CP022464_2_3827